Transport in an organism or community that the file does not name
Subsystem of SRR9205553.asm1 (Gibbons-Lab/2021_microbiome_course_data), a genome-scale metabolic model of an organism or community that the file does not name. It holds 158 reactions and 89 genes.
The model file names no subsystems; reactions are grouped by the subsystem or pathway that their identifiers have in BiGG, VMH, KEGG or MetaCyc, so a group may be only a fragment of its pathway.

- 2-Phosphoglycolate [extracellular space] + H+ [extracellular space] ⇌ 2-Phosphoglycolate [cytosol] + H+ [cytosol]. 2 Phosphoglycolate transport inout via proton symport, no gene assigned.
- 3 methylbutanoic acid [cytosol] + H+ [cytosol] ⇌ 3 methylbutanoic acid [extracellular space] + H+ [extracellular space]. 3 methylbutanoic acid transport H symport, no gene assigned.
- Trans 4 Hydroxy L proline [extracellular space] ⇌ Trans 4 Hydroxy L proline [cytosol]. Trans-4-Hydroxy-L-proline transport (transport mechanism unknown - evidence from biolog data), no gene assigned.
- 5-Methylthio-D-ribose [extracellular space] + H+ [extracellular space] → 5-Methylthio-D-ribose [cytosol] + H+ [cytosol]. 5 Methylthio D ribose transport inout via proton symport, no gene assigned.
- Ala-Gln [extracellular space] + ATP [cytosol] + H2O [cytosol] → ADP [cytosol] + Ala-Gln [cytosol] + H+ [cytosol] + Phosphate [cytosol]. Dipeptide transport via ABC system ala-gln, encoded by k141_81_145.
- L-alanylglycine [extracellular space] + ATP [cytosol] + H2O [cytosol] → ADP [cytosol] + L-alanylglycine [cytosol] + H+ [cytosol] + Phosphate [cytosol]. Dipeptide transport via ABC system ala-gly, encoded by k141_81_145.
- Ala-His [extracellular space] + ATP [cytosol] + H2O [cytosol] → ADP [cytosol] + Ala-His [cytosol] + H+ [cytosol] + Phosphate [cytosol]. Dipeptide transport via ABC system ala-his, encoded by k141_81_145.
- Ala-Leu [extracellular space] + ATP [cytosol] + H2O [cytosol] → ADP [cytosol] + Ala-Leu [cytosol] + H+ [cytosol] + Phosphate [cytosol]. Dipeptide transport via ABC system ala-leu, encoded by k141_81_145.
- Ala-L-Thr-L [extracellular space] + ATP [cytosol] + H2O [cytosol] → ADP [cytosol] + Ala-L-Thr-L [cytosol] + H+ [cytosol] + Phosphate [cytosol]. Dipeptide transport via ABC system ala-thr, encoded by k141_81_145.
- L-Alanine [extracellular space] + ATP [cytosol] + H2O [cytosol] → ADP [cytosol] + L-Alanine [cytosol] + H+ [cytosol] + Phosphate [cytosol]. L-alanine transport via ABC system, encoded by k141_1_37 or k141_23_305 or k141_32_22 or k141_59_288.
- L-Arabinose [extracellular space] + H+ [extracellular space] → L-Arabinose [cytosol] + H+ [cytosol]. L-arabinose transport via proton symport, encoded by k141_103_144 or k141_113_111.
- L-Asparagine [extracellular space] + H+ [extracellular space] → L-Asparagine [cytosol] + H+ [cytosol]. L asparagine reversible transport via proton symport, encoded by k141_73_103.
- L-Aspartate [extracellular space] + ATP [cytosol] + H2O [cytosol] → ADP [cytosol] + L-Aspartate [cytosol] + H+ [cytosol] + Phosphate [cytosol]. L-aspartate transport via ABC system (EC 3.6.3.21), encoded by k141_1_37 or k141_32_22 or k141_59_288.
- L-Aspartate [extracellular space] + H+ [extracellular space] → L-Aspartate [cytosol] + H+ [cytosol]. L aspartate reversible transport via proton symport, encoded by k141_73_103.
- ATP [cytosol] + Biotin [extracellular space] + H2O [cytosol] → ADP [cytosol] + Biotin [cytosol] + H+ [cytosol] + Phosphate [cytosol]. Biotin ABC transporter, encoded by k141_74_19.
- ATP [cytosol] + Calcium [cytosol] + H2O [cytosol] → ADP [cytosol] + Calcium [extracellular space] + H+ [cytosol] + Phosphate [cytosol]. Calcium efflux  via ABC system (EC 3.6.3.8), encoded by k141_1_67.
- ATP [cytosol] + Cadmium [cytosol] + H2O [cytosol] → ADP [cytosol] + Cadmium [extracellular space] + H+ [cytosol] + Phosphate [cytosol]. Cadmium transport out via ABC system (EC 3.6.3.3, 3.6.3.46), encoded by k141_1_52 or k141_89_265.
- ATP [cytosol] + Choline [extracellular space] + H2O [cytosol] → ADP [cytosol] + Choline [cytosol] + H+ [cytosol] + Phosphate [cytosol]. Choline transport via ABC system, encoded by k141_56_7 or (k141_36_21 and k141_56_7).
- ATP [cytosol] + Choline sulfate [extracellular space] + H2O [cytosol] → ADP [cytosol] + Choline sulfate [cytosol] + H+ [cytosol] + Phosphate [cytosol]. Choline sulfate transport in via ABC system, encoded by k141_56_7.
- CoA [extracellular space] ⇌ CoA [cytosol]. COAt, no gene assigned.
- ATP [cytosol] + L-Carnitine [extracellular space] + H2O [cytosol] → ADP [cytosol] + L-Carnitine [cytosol] + H+ [cytosol] + Phosphate [cytosol]. L-carnitine transport via ABC system, encoded by k141_56_7.
- ATP [cytosol] + L-Cysteine [extracellular space] + H2O [cytosol] → ADP [cytosol] + L-Cysteine [cytosol] + H+ [cytosol] + Phosphate [cytosol]. L-cysteine transport via ABC system (EC 3.6.3.21), encoded by k141_1_37 or k141_32_22 or k141_59_288.
- Chloride [extracellular space] ⇌ Chloride [cytosol]. Major Facilitator(MFS) TCDB:2.A.1.14.6, encoded by k141_23_174.
- D-Alanine [extracellular space] + H+ [extracellular space] → D-Alanine [cytosol] + H+ [cytosol]. D-alanine transport via proton symport, encoded by k141_14_42.
- Dodecanoate (n-C12:0) [periplasm] + H+ [periplasm] → Dodecanoate (n-C12:0) [cytosol] + H+ [cytosol]. Dodecanoate transport via proton symport, no gene assigned.
- Ala L asp L [extracellular space] + ATP [cytosol] + H2O [cytosol] → ADP [cytosol] + Ala L asp L [cytosol] + H+ [cytosol] + Phosphate [cytosol]. Dipeptide transport via ABC system  ala asp, encoded by k141_81_145.
- ATP [cytosol] + Gly glu L [extracellular space] + H2O [cytosol] → ADP [cytosol] + Gly glu L [cytosol] + H+ [cytosol] + Phosphate [cytosol]. Dipeptide transport via ABC system  gly glu, encoded by k141_81_145.
- ATP [cytosol] + H2O [cytosol] + Met L ala L C8H16N2O3S [extracellular space] → ADP [cytosol] + H+ [cytosol] + Met L ala L C8H16N2O3S [cytosol] + Phosphate [cytosol]. Dipeptide transport via ABC system  met ala, encoded by k141_81_145.
- ATP [cytosol] + Gly asp L [extracellular space] + H2O [cytosol] → ADP [cytosol] + Gly asp L [cytosol] + H+ [cytosol] + Phosphate [cytosol]. Dipeptide transport via ABC system  gly asp, encoded by k141_81_145.
- ATP [cytosol] + Gly pro L C7H12N2O3 [extracellular space] + H2O [cytosol] → ADP [cytosol] + Gly pro L C7H12N2O3 [cytosol] + H+ [cytosol] + Phosphate [cytosol]. Dipeptide transport via ABC system  gly pro L, encoded by k141_81_145.
- ATP [cytosol] + Cys Gly [extracellular space] + H2O [cytosol] → ADP [cytosol] + Cys Gly [cytosol] + H+ [cytosol] + Phosphate [cytosol]. Dipeptide transport via ABC system  cgly, encoded by k141_81_145.
- Ala L glu L [extracellular space] + ATP [cytosol] + H2O [cytosol] → ADP [cytosol] + Ala L glu L [cytosol] + H+ [cytosol] + Phosphate [cytosol]. Dipeptide transport via ABC system  ala glu, encoded by k141_81_145.
- ATP [cytosol] + Gly asn L [extracellular space] + H2O [cytosol] → ADP [cytosol] + Gly asn L [cytosol] + H+ [cytosol] + Phosphate [cytosol]. Dipeptide transport via ABC system  gly asn, encoded by k141_81_145.
- 5'-deoxyribose [cytosol] → 5'-deoxyribose [extracellular space]. 5-Deoxy-D-ribose transport by diffusion, no gene assigned.
- H+ [extracellular space] + D-Serine [extracellular space] → H+ [cytosol] + D-Serine [cytosol]. D-serine transport via proton symport, encoded by k141_14_42.
- 1-deoxy-D-xylulose [extracellular space] ⇌ 1-deoxy-D-xylulose [periplasm]. 1-deoxy-d-xyluose transport, no gene assigned.
- ATP [cytosol] + Fe2+ [extracellular space] + H2O [cytosol] → ADP [cytosol] + Fe2+ [cytosol] + H+ [cytosol] + Phosphate [cytosol]. Iron (II) transport via ABC system, encoded by k141_113_310 or k141_117_148 or k141_117_82 or (k141_113_310 and k141_115_14).
- ATP [cytosol] + Iron (Fe3+) [extracellular space] + H2O [cytosol] → ADP [cytosol] + Iron (Fe3+) [cytosol] + H+ [cytosol] + Phosphate [cytosol]. Iron (III) transport via ABC system (EC 3.6.3.30), encoded by k141_103_438 or k141_113_310 or k141_113_311 or k141_115_13 or k141_30_11 or k141_32_22 or (k141_103_438 and k141_113_311) or (k141_113_310 and k141_113_311) or (k141_113_311 and k141_115_13) or (k141_113_311 and k141_32_22).
- ATP [cytosol] + 2 Citrate [extracellular space] + Iron (Fe3+) [extracellular space] + H2O [cytosol] → ADP [cytosol] + 2 Citrate [cytosol] + Iron (Fe3+) [cytosol] + H+ [cytosol] + Phosphate [cytosol]. Iron  III  dicitrate transport via ABC system, encoded by k141_81_26 or (k141_103_438 and k141_113_311) or (k141_103_438 and k141_115_14) or (k141_113_310 and k141_113_311) or (k141_113_310 and k141_115_14).
- D-Fructose [periplasm] + H+ [periplasm] → D-Fructose [cytosol] + H+ [cytosol]. D-fructose transport in via proton symport (periplasm), encoded by k141_32_145.
- D-Galactonate [extracellular space] + H+ [extracellular space] → D-Galactonate [cytosol] + H+ [cytosol]. D-galactonate transport via proton symport, reversible, encoded by k141_75_69.
- D Galactarate [extracellular space] + H+ [extracellular space] → D Galactarate [cytosol] + H+ [cytosol]. Galactarate transport in via proton symport, no gene assigned.
- Galactitol [extracellular space] + Phosphoenolpyruvate [cytosol] → Galactitol 1-phosphate [cytosol] + Pyruvate [cytosol]. Galactitol transport via PEP:Pyr PTS, encoded by k141_23_47.
- D-Galactose [extracellular space] + Phosphoenolpyruvate [cytosol] ⇌ D-Galactose 6-phosphate [cytosol] + Pyruvate [cytosol]. Galactose transport via PTS, no gene assigned.
- D-Galacturonate [extracellular space] + H+ [extracellular space] → D-Galacturonate [cytosol] + H+ [cytosol]. D-galacturonate transport via proton symport, reversible, encoded by k141_23_50 or k141_75_69.
- D-Galactose [extracellular space] + H+ [extracellular space] → D-Galactose [cytosol] + H+ [cytosol]. D galactose transport in via proton symport, encoded by k141_113_111 or k141_117_78 or k141_59_236.
- D Gluconate [extracellular space] + H+ [extracellular space] → D Gluconate [cytosol] + H+ [cytosol]. D gluconate transport via proton symport, no gene assigned.
- D-Gluconate [extracellular space] + H+ [extracellular space] → D-Gluconate [cytosol] + H+ [cytosol]. D-gluconate transport via proton symport, reversible, encoded by k141_73_7.
- D-Glucuronate [extracellular space] + H+ [extracellular space] → D-Glucuronate [cytosol] + H+ [cytosol]. D-glucuronate transport via proton symport, reversible, encoded by k141_23_50 or k141_75_69.
- ATP [cytosol] + L-Glutamine [extracellular space] + H2O [cytosol] → ADP [cytosol] + L-Glutamine [cytosol] + H+ [cytosol] + Phosphate [cytosol]. L-glutamine transport via ABC system (EC 3.6.3.21), encoded by k141_1_37 or k141_32_22 or k141_36_145 or k141_36_21 or k141_59_288.
- ATP [cytosol] + Beta-1,3/1,4-glucan (Barley, n=6, Glc beta1->3,4 Glc) [extracellular space] + H2O [cytosol] → ADP [cytosol] + Beta-1,3/1,4-glucan (Barley, n=6, Glc beta1->3,4 Glc) [cytosol] + H+ [cytosol] + Phosphate [cytosol]. Glucan transport via ATP transporter, no gene assigned.
- ATP [cytosol] + Beta-1,3/1,4-glucan (Barley, n=4, Glc beta1->3,4 Glc) [extracellular space] + H2O [cytosol] → ADP [cytosol] + Beta-1,3/1,4-glucan (Barley, n=4, Glc beta1->3,4 Glc) [cytosol] + H+ [cytosol] + Phosphate [cytosol]. Glucan transport via ATP transporter, no gene assigned.
- ATP [cytosol] + L-Glutamate [extracellular space] + H2O [cytosol] → ADP [cytosol] + L-Glutamate [cytosol] + H+ [cytosol] + Phosphate [cytosol]. L-glutamate transport via ABC system (EC 3.6.3.21), encoded by k141_1_37 or k141_32_22 or k141_45_79 or k141_59_288.
- Glycerol 3-phosphate [extracellular space] + H+ [extracellular space] → Glycerol 3-phosphate [cytosol] + H+ [cytosol]. Glycerol 3 phosphate transport in via proton symport, encoded by k141_59_320.
- ATP [cytosol] + Glycine betaine [extracellular space] + H2O [cytosol] → ADP [cytosol] + Glycine betaine [cytosol] + H+ [cytosol] + Phosphate [cytosol]. Glycine betaine transport via ABC system, encoded by k141_56_7 or (k141_36_21 and k141_56_7) or (k141_56_6 and k141_56_7) or (k141_56_5 and k141_56_6 and k141_56_7).
- Glycerol 3-phosphate [extracellular space] + Phosphate [cytosol] → Glycerol 3-phosphate [cytosol] + Phosphate [extracellular space]. Glycerol-3-phosphate : phosphate antiporter, encoded by k141_59_320.
- ATP [cytosol] + Gly-Cys [extracellular space] + H2O [cytosol] → ADP [cytosol] + Gly-Cys [cytosol] + Phosphate [cytosol]. Gly-Cys ABC transporters, encoded by k141_81_145.
- ATP [cytosol] + Gly-Gln [extracellular space] + H2O [cytosol] → ADP [cytosol] + Gly-Gln [cytosol] + H+ [cytosol] + Phosphate [cytosol]. Dipeptide transport via ABC system gly-gln, encoded by k141_81_145.
- ATP [cytosol] + Glycine-glycine-glutamine tripeptide [extracellular space] + H2O [cytosol] → ADP [cytosol] + Glycine-glycine-glutamine tripeptide [cytosol] + H+ [cytosol] + Phosphate [cytosol]. Tripeptide transport, encoded by k141_81_145.
- ATP [cytosol] + Gly-Leu [extracellular space] + H2O [cytosol] → ADP [cytosol] + Gly-Leu [cytosol] + Phosphate [cytosol]. Gly-Leu ABC transporters, encoded by k141_81_145.
- ATP [cytosol] + Gly-Met [extracellular space] + H2O [cytosol] → ADP [cytosol] + Gly-Met [cytosol] + H+ [cytosol] + Phosphate [cytosol]. Dipeptide transport via ABC system gly-met, encoded by k141_81_145.
- ATP [cytosol] + Gly-Phe [extracellular space] + H2O [cytosol] → ADP [cytosol] + Gly-Phe [cytosol] + Phosphate [cytosol]. Gly-Phe ABC transporters, encoded by k141_81_145.
- ATP [cytosol] + Gly-Tyr [extracellular space] + H2O [cytosol] → ADP [cytosol] + Gly-Tyr [cytosol] + Phosphate [cytosol]. Gly-Try ABC transporters, encoded by k141_81_145.
- ATP [cytosol] + Glycine [periplasm] + H2O [cytosol] → ADP [cytosol] + Glycine [cytosol] + H+ [cytosol] + Phosphate [cytosol]. Glycine transport via ABC system, encoded by k141_13_2 or k141_1_37.
- ATP [cytosol] + Reduced glutathione [extracellular space] + H2O [cytosol] → ADP [cytosol] + Reduced glutathione [cytosol] + H+ [cytosol] + Phosphate [cytosol]. Glutathione transport, encoded by k141_59_288.
- Hydrogen sulfide [cytosol] ⇌ Hydrogen sulfide [extracellular space]. H2s transport (diffusion), spontaneous (no gene).
- ATP [cytosol] + H2O [cytosol] + Bicarbonate [extracellular space] → ADP [cytosol] + H+ [cytosol] + Bicarbonate [cytosol] + Phosphate [cytosol]. Bicarbonate transport via ABC, encoded by k141_117_82.
- ATP [cytosol] + H2O [cytosol] + Protoheme [extracellular space] → ADP [cytosol] + H+ [cytosol] + Protoheme [cytosol] + Phosphate [cytosol]. Heme transport via ABC system (EC 3.6.3.41), encoded by k141_115_14.
- ATP [cytosol] + H2O [cytosol] + L-Histidine [extracellular space] → ADP [cytosol] + H+ [cytosol] + L-Histidine [cytosol] + Phosphate [cytosol]. L-histidine transport via ABC system (EC 3.6.3.21), encoded by k141_1_37 or k141_23_303 or k141_32_22 or k141_59_288.
- 4-Amino-5-hydroxymethyl-2-methylpyrimidine [extracellular space] + ATP [cytosol] + H2O [cytosol] → 4-Amino-5-hydroxymethyl-2-methylpyrimidine [cytosol] + ADP [cytosol] + H+ [cytosol] + Phosphate [cytosol]. Hydroxymethl pyrimidine phosphate ABC transport, encoded by k141_117_8.
- Sodium [extracellular space] + Succinate [extracellular space] → Sodium [cytosol] + Succinate [cytosol]. Na+/succinate symporter, encoded by k141_81_62.
- 4-Hydroxyphenylacetate [extracellular space] + H+ [extracellular space] → 4-Hydroxyphenylacetate [cytosol] + H+ [cytosol]. Ydroxyphenylacetate transport in via proton symporter, no gene assigned.
- ATP [cytosol] + H2O [cytosol] + L-Isoleucine [extracellular space] → ADP [cytosol] + H+ [cytosol] + L-Isoleucine [cytosol] + Phosphate [cytosol]. L-isoleucine transport via ABC system, encoded by k141_1_37 or k141_23_305 or k141_32_22 or k141_59_288.
- ATP [cytosol] + H2O [cytosol] + Myo-Inositol [extracellular space] → ADP [cytosol] + H+ [cytosol] + Myo-Inositol [cytosol] + Phosphate [cytosol]. Inositol transport in via ABC transport, encoded by k141_76_55.
- H+ [extracellular space] + Myo-Inositol [extracellular space] → H+ [cytosol] + Myo-Inositol [cytosol]. Inositol transport in via proton symport, encoded by k141_113_111.
- L-Cysteate [extracellular space] + ATP [cytosol] + H2O [cytosol] → L-Cysteate [cytosol] + ADP [cytosol] + H+ [cytosol] + Phosphate [cytosol]. Cysteate transport via ABC system, encoded by k141_89_319.
- ATP [cytosol] + H2O [cytosol] + L-Leucine [extracellular space] → ADP [cytosol] + H+ [cytosol] + L-Leucine [cytosol] + Phosphate [cytosol]. L-leucine transport via ABC system, encoded by k141_1_37 or k141_23_305 or k141_32_22 or k141_59_288.
- H+ [extracellular space] + Lipoate [extracellular space] → H+ [cytosol] + Lipoate [cytosol]. Lipoate transport via proton symport, encoded by k141_20_30.
- ATP [cytosol] + H2O [cytosol] + Laminaribiose [extracellular space] → ADP [cytosol] + H+ [cytosol] + Laminaribiose [cytosol] + Phosphate [cytosol]. Laminoribiose transport via ABC-transporter, no gene assigned.
- ATP [cytosol] + H2O [cytosol] + Lysine-glutamine-glycine tripeptide [extracellular space] → ADP [cytosol] + H+ [cytosol] + Lysine-glutamine-glycine tripeptide [cytosol] + Phosphate [cytosol]. Tripeptide transport, encoded by k141_81_145.
- D-Malate [extracellular space] ⇌ D-Malate [cytosol]. D-Malate transport (transport mechanism unknown - evidence from biolog data), no gene assigned.
- H+ [extracellular space] + L-Malate [extracellular space] → H+ [cytosol] + L-Malate [cytosol]. L malate reversible transport via proton symport, encoded by k141_73_103.
- L-Malate [extracellular space] + Sodium [extracellular space] → L-Malate [cytosol] + Sodium [cytosol]. Namalate symporter, encoded by k141_81_62.
- ATP [cytosol] + H2O [cytosol] + Mannotetraose [extracellular space] → ADP [cytosol] + H+ [cytosol] + Mannotetraose [cytosol] + Phosphate [cytosol]. Mannotetraose transport via ABC transporter, no gene assigned.
- ATP [cytosol] + H2O [cytosol] + L methionine R oxide [extracellular space] → ADP [cytosol] + H+ [cytosol] + L methionine R oxide [cytosol] + Phosphate [cytosol]. L methionine R oxide transport via ABC system, encoded by k141_56_7.
- ATP [cytosol] + H2O [cytosol] + L Methionine S oxide [extracellular space] → ADP [cytosol] + H+ [cytosol] + L Methionine S oxide [cytosol] + Phosphate [cytosol]. L methionine S oxide transport via ABC system, encoded by k141_56_7.
- ATP [cytosol] + H2O [cytosol] + L-Methionine [extracellular space] → ADP [cytosol] + H+ [cytosol] + L-Methionine [cytosol] + Phosphate [cytosol]. L-methionine transport via ABC system, encoded by k141_1_37 or k141_32_22 or k141_36_21 or k141_56_7 or k141_59_288 or k141_94_10.
- Fumarate [extracellular space] + Sodium [extracellular space] → Fumarate [cytosol] + Sodium [cytosol]. Na+/fumarate symporter, encoded by k141_81_62.
- ATP [cytosol] + H2O [cytosol] + Methanesulfonate [extracellular space] → ADP [cytosol] + H+ [cytosol] + Methanesulfonate [cytosol] + Phosphate [cytosol]. Methanesulfonate transport via ABC system, encoded by k141_89_319.
- 4 H+ [cytosol] + Sodium [cytosol] + NADH [cytosol] + Ubiquinone-8 [cytosol] → 3 H+ [periplasm] + Sodium [periplasm] + NAD+ [cytosol] + Ubiquinol-8 [cytosol]. NADH: quinone oxidoreductas, NQR-type, encoded by k141_89_284 and k141_89_285 and k141_89_286 and k141_89_288.
- Potassium [periplasm] + Sodium [periplasm] → Potassium [cytosol] + Sodium [cytosol]. Potassium/sodium symport system (periplasm), encoded by k141_42_16.
- Potassium [extracellular space] ⇌ Potassium [cytosol]. Potassium transport via uniport (facilitated diffusion), encoded by k141_14_49.
- Potassium [cytosol] + Sodium [extracellular space] → Potassium [extracellular space] + Sodium [cytosol]. NAKtr, encoded by k141_42_47.
- ATP [cytosol] + H2O [cytosol] + Potassium [extracellular space] → ADP [cytosol] + H+ [cytosol] + Potassium [cytosol] + Phosphate [cytosol]. Potassium ABC transporter (EC 3.6.3.10, 3.6.3.12), encoded by k141_25_76 or k141_70_16 or k141_70_17 or (k141_70_15 and k141_70_16 and k141_70_17).
- 2 H+ [extracellular space] + Sodium [cytosol] → 2 H+ [cytosol] + Sodium [extracellular space]. Sodium proton antiporter (H:NA is 2), encoded by k141_23_89 or k141_59_286 or (k141_59_286 and k141_85_87).
- H+ [periplasm] + Ammonium [periplasm] → H+ [cytosol] + Ammonium [cytosol]. Ammonia ireversible transport (periplasm), encoded by k141_81_69.
- H+ [periplasm] + Octadecenoate (n-C18:1) [periplasm] → H+ [cytosol] + Octadecenoate (n-C18:1) [cytosol]. Octadecenoate transport via proton symport, no gene assigned.
- Oxalate [extracellular space] ⇌ Oxalate [cytosol]. OXAt_1, no gene assigned.
- Pimelate [extracellular space] → Pimelate [cytosol]. PIMEtr, no gene assigned.
- ATP [cytosol] + H2O [cytosol] + Phosphate [extracellular space] → ADP [cytosol] + H+ [cytosol] + 2 Phosphate [cytosol]. Phosphate transport via ABC system (EC 3.6.3.27), encoded by k141_42_46 or k141_65_46 or k141_65_47 or k141_65_48 or k141_65_49 or (k141_65_47 and k141_65_49) or (k141_65_48 and k141_65_49) or (k141_65_46 and k141_65_47 and k141_65_49) or (k141_65_46 and k141_65_48 and k141_65_49) or (k141_65_47 and k141_65_48 and k141_65_49) or (k141_65_46 and k141_65_47 and k141_65_48 and k141_65_49).
- 3 Sodium [extracellular space] + Phosphate [extracellular space] → 3 Sodium [cytosol] + Phosphate [cytosol]. Phosphate transport in/out via three Na+ symporter, encoded by k141_1_63.
- H2O [cytosol] + Sodium [cytosol] + Diphosphate [cytosol] → H+ [cytosol] + Sodium [extracellular space] + 2 Phosphate [cytosol]. Inorganic diphosphatase (sodium translocation), encoded by k141_59_75.
- Propanoyl phosphate [extracellular space] ⇌ Propanoyl phosphate [cytosol]. Propanoyl phosphate transport (transport mechanism unknown - evidence from biolog data), no gene assigned.
- ATP [cytosol] + H2O [cytosol] + Diphosphate [extracellular space] → ADP [cytosol] + H+ [cytosol] + Phosphate [cytosol] + Diphosphate [cytosol]. Diphosphate transport in via ABC system, encoded by k141_65_46 and k141_65_47 and k141_65_49.
- H+ [extracellular space] + Diphosphate [extracellular space] → H+ [cytosol] + Diphosphate [cytosol]. Diphosphate transporter,, encoded by k141_42_46.
- ATP [cytosol] + H2O [cytosol] + L-Proline [extracellular space] → ADP [cytosol] + H+ [cytosol] + Phosphate [cytosol] + L-Proline [cytosol]. L-proline transport via ABC system, encoded by k141_1_37 or k141_32_22 or k141_59_288 or (k141_56_6 and k141_56_7) or (k141_56_5 and k141_56_6 and k141_56_7).
- ATP [cytosol] + H2O [cytosol] + Putrescine [extracellular space] → ADP [cytosol] + H+ [cytosol] + Phosphate [cytosol] + Putrescine [cytosol]. Putrescine transport via ABC system (EC 3.6.3.31), encoded by k141_30_11 or (k141_30_11 and k141_30_12) or (k141_30_11 and k141_30_13) or (k141_30_11 and k141_30_12 and k141_30_13) or (k141_30_11 and k141_30_12 and k141_30_13 and k141_30_14).
- Agmatine [periplasm] + Putrescine [cytosol] ⇌ Agmatine [cytosol] + Putrescine [periplasm]. Agmatine/putrescine antiporter (periplasm), no gene assigned.
- H+ [extracellular space] + Raffinose [extracellular space] → H+ [cytosol] + Raffinose [cytosol]. Raffinose transport in via proton symport, no gene assigned.
- H+ [extracellular space] + Riboflavin C17H20N4O6 [extracellular space] → H+ [cytosol] + Riboflavin C17H20N4O6 [cytosol]. Riboflavin transport in via proton symport, encoded by k141_74_19.
- Salicylate [extracellular space] ⇌ Salicylate [cytosol]. SALCt, no gene assigned.
- ATP [cytosol] + H2O [cytosol] + Serine-glutamine-glycine tripeptide [extracellular space] → ADP [cytosol] + H+ [cytosol] + Phosphate [cytosol] + Serine-glutamine-glycine tripeptide [cytosol]. Tripeptide transport, encoded by k141_81_145.
- ATP [cytosol] + H2O [cytosol] + L-Serine [periplasm] → ADP [cytosol] + H+ [cytosol] + Phosphate [cytosol] + L-Serine [cytosol]. L-serine transport via ABC system (periplasm), encoded by k141_13_2.
- H+ [extracellular space] + Shikimate [extracellular space] → H+ [cytosol] + Shikimate [cytosol]. SKMt2, no gene assigned.
- ATP [cytosol] + H2O [cytosol] + Iron bound extracellular staphyloferrin B [extracellular space] → ADP [cytosol] + Fe2+ [cytosol] + H+ [cytosol] + Phosphate [cytosol] + Staphyloferrin B [cytosol]. Siderophore Mediated Iron Acquisition: Staphyloferrin A transport via ABC, encoded by k141_113_310.
- Staphyloferrin B [cytosol] → Staphyloferrin B [extracellular space]. STFRNBt, no gene assigned.
- ATP [cytosol] + H2O [cytosol] + Iron bound extracellular staphyloferrin A [extracellular space] → ADP [cytosol] + Fe2+ [cytosol] + H+ [cytosol] + Phosphate [cytosol] + Staphyloferrin A [cytosol]. Siderophore Mediated Iron Acquisition: Staphyloferrin B transport via ABC, encoded by k141_113_310 and k141_115_14.
- ATP [cytosol] + H2O [cytosol] + Staphyloferrin A [cytosol] → ADP [cytosol] + H+ [cytosol] + Phosphate [cytosol] + Staphyloferrin A [extracellular space]. Siderophore Mediated Iron Acquisition: Staphyloferrin A export, encoded by k141_113_310.
- H+ [extracellular space] + Sulfate [extracellular space] → H+ [cytosol] + Sulfate [cytosol]. Sulfate transport in via proton symport, encoded by k141_103_352.
- ATP [cytosol] + H2O [cytosol] + Spermidine [extracellular space] → ADP [cytosol] + H+ [cytosol] + Phosphate [cytosol] + Spermidine [cytosol]. Spermidine transport via ABC system (EC 3.6.3.31), encoded by k141_30_11 or k141_30_13 or (k141_30_11 and k141_30_12) or (k141_30_11 and k141_30_13) or (k141_30_11 and k141_30_12 and k141_30_13) or (k141_30_11 and k141_30_12 and k141_30_13 and k141_30_14).
- ATP [cytosol] + H2O [cytosol] + Sulfate [extracellular space] → ADP [cytosol] + H+ [cytosol] + Phosphate [cytosol] + Sulfate [cytosol]. Sulfate transport via ABC system (EC 3.6.3.25), encoded by k141_103_352 or k141_113_310 or k141_23_303 or k141_32_22 or k141_94_1.
- Sulfur [extracellular space] ⇌ Sulfur [cytosol]. Sulfur diffusion, spontaneous (no gene).
- D-tartrate [extracellular space] ⇌ D-tartrate [cytosol]. D-tartrate transport (transport mechanism unknown - evidence from biolog data), no gene assigned.
- ATP [cytosol] + H2O [cytosol] + Taurine [extracellular space] → ADP [cytosol] + H+ [cytosol] + Phosphate [cytosol] + Taurine [cytosol]. Taurine transport via ABC system (EC 3.6.3.36), encoded by k141_89_319.
- ATP [cytosol] + H2O [cytosol] + Thiamin [extracellular space] → ADP [cytosol] + H+ [cytosol] + Phosphate [cytosol] + Thiamin [cytosol]. Thiamine transport via ABC system, encoded by k141_117_8.
- ATP [cytosol] + H2O [cytosol] + Thiosulfate [extracellular space] → ADP [cytosol] + H+ [cytosol] + Phosphate [cytosol] + Thiosulfate [cytosol]. Thiosulfate transport via ABC system (EC 3.6.3.25), encoded by k141_113_310.
- H+ [extracellular space] + Urate [extracellular space] → H+ [cytosol] + Urate [cytosol]. Urate permease, encoded by k141_14_39 or k141_45_88.
- H+ [extracellular space] + Uracil [extracellular space] → H+ [cytosol] + Uracil [cytosol]. Uracil transport in via proton symport, encoded by k141_14_39 or k141_45_88.
- ATP [cytosol] + H2O [cytosol] + L-Valine [extracellular space] → ADP [cytosol] + H+ [cytosol] + Phosphate [cytosol] + L-Valine [cytosol]. L-valine transport via ABC system, encoded by k141_1_37 or k141_23_305 or k141_32_22 or k141_59_288.
- H+ [extracellular space] + Xanthine [extracellular space] → H+ [cytosol] + Xanthine [cytosol]. Xanthine transport in via proton symport, encoded by k141_14_39 or k141_45_88.
- ATP [cytosol] + H2O [cytosol] + Xylotriose [extracellular space] → ADP [cytosol] + H+ [cytosol] + Phosphate [cytosol] + Xylotriose [cytosol]. Xylotriose ABC transport, encoded by k141_36_159.
- ATP [cytosol] + H2O [cytosol] + Xylan (4 backbone units, 1 glcur side chain) [extracellular space] → ADP [cytosol] + H+ [cytosol] + Phosphate [cytosol] + Xylan (4 backbone units, 1 glcur side chain) [cytosol]. Oligo-xylan ABC transport, encoded by k141_36_159.
- ATP [cytosol] + H2O [cytosol] + Xylobiose [extracellular space] → ADP [cytosol] + H+ [cytosol] + Phosphate [cytosol] + Xylobiose [cytosol]. Xylobiose ABC transport, encoded by k141_36_159.
- ATP [cytosol] + H2O [cytosol] + D-Xylose [extracellular space] → ADP [cytosol] + H+ [cytosol] + Phosphate [cytosol] + D-Xylose [cytosol]. D-xylose transport via ABC system, encoded by k141_36_159 or k141_81_127.
- H+ [extracellular space] + D-Xylose [extracellular space] → H+ [cytosol] + D-Xylose [cytosol]. D-xylose transport in via proton symport, encoded by k141_113_111 or k141_32_145.
- ATP [cytosol] + H2O [cytosol] + Zinc [extracellular space] → ADP [cytosol] + H+ [cytosol] + Phosphate [cytosol] + Zinc [cytosol]. Zinc transport via ABC system (EC 3.6.3.5), encoded by k141_103_438 or k141_1_52 or k141_59_277 or (k141_103_438 and k141_113_133).
- Folate [extracellular space] → Folate [cytosol]. Facilitated diffusion, encoded by k141_74_19.
- R Acetoin [extracellular space] + ATP [cytosol] + H2O [cytosol] → R Acetoin [cytosol] + ADP [cytosol] + H+ [cytosol] + Phosphate [cytosol]. Acetoin transport via ABC system, encoded by k141_94_10 or (k141_45_79 and k141_76_55).
- R Acetoin [cytosol] + ATP [cytosol] + H2O [cytosol] → R Acetoin [extracellular space] + ADP [cytosol] + H+ [cytosol] + Phosphate [cytosol]. Acetoin efflux  via ABC system, encoded by k141_45_79 and k141_76_55.
- Co2+ [cytosol] ⇌ Co2+ [extracellular space]. Cobalt (Co+2) transport via diffusion (extracellular to cytoplasm), encoded by k141_59_78 or k141_75_20.
- ATP [cytosol] + Co2+ [extracellular space] + H2O [cytosol] → ADP [cytosol] + Co2+ [cytosol] + H+ [cytosol] + Phosphate [cytosol]. Cobalt transport via ABC system, encoded by k141_22_93 or k141_59_277 or k141_74_19 or k141_89_319.
- ATP [cytosol] + Copper [extracellular space] + H2O [cytosol] → ADP [cytosol] + Copper [cytosol] + H+ [cytosol] + Phosphate [cytosol]. Copper transport via ABC system (EC 3.6.3.4), encoded by k141_89_265.
- ATP [cytosol] + Copper [cytosol] + H2O [cytosol] → ADP [cytosol] + Copper [extracellular space] + H+ [cytosol] + Phosphate [cytosol]. Copper export via ATPase (EC 3.6.3.4), encoded by k141_89_265.
- L-Lactate [extracellular space] ⇌ L-Lactate [cytosol]. LACLt2, encoded by k141_36_108.
- 2 H+ [extracellular space] + L-Lactate [cytosol] + L-Malate [extracellular space] + Sodium [cytosol] → 2 H+ [cytosol] + L-Lactate [extracellular space] + L-Malate [cytosol] + Sodium [extracellular space]. Malate HNa lactate antiporter, encoded by k141_85_87.
- ATP [cytosol] + H2O [cytosol] + D-Methionine [extracellular space] → ADP [cytosol] + H+ [cytosol] + D-Methionine [cytosol] + Phosphate [cytosol]. D-methionine transport via ABC system, encoded by k141_36_21 or k141_56_7 or k141_94_10 or (k141_23_303 and k141_56_6).
- H+ [extracellular space] + D-Methionine [cytosol] → H+ [cytosol] + D-Methionine [extracellular space]. Methionine antiporter, encoded by k141_30_25.
- ATP [cytosol] + H2O [cytosol] + Magnesium [extracellular space] → ADP [cytosol] + H+ [cytosol] + Magnesium [cytosol] + Phosphate [cytosol]. Magnesium transport via ABC system (EC 3.6.3.2), encoded by k141_59_78 or k141_76_11.
- Magnesium [cytosol] ⇌ Magnesium [extracellular space]. Magnesium transport in/out via permease (no H+), encoded by k141_14_47 or k141_23_116 or k141_59_78 or k141_75_20.
- ATP [cytosol] + H2O [cytosol] + Manganese [extracellular space] → ADP [cytosol] + H+ [cytosol] + Manganese [cytosol] + Phosphate [cytosol]. Manganese transport via ABC system (EC 3.6.3.35), encoded by k141_103_438 or k141_117_8 or (k141_103_438 and k141_113_133).
- 2 H+ [extracellular space] + Manganese [cytosol] → 2 H+ [cytosol] + Manganese [extracellular space]. Mn2t, encoded by k141_81_208.
- H+ [extracellular space] + Manganese [extracellular space] → H+ [cytosol] + Manganese [cytosol]. Manganese transport in via proton symport, encoded by k141_81_208.
- ATP [cytosol] + H2O [cytosol] + Molybdate [extracellular space] → ADP [cytosol] + H+ [cytosol] + Molybdate [cytosol] + Phosphate [cytosol]. Molybdate transport via ABC system (EC 3.6.3.29), encoded by k141_79_3 or (k141_117_82 and k141_30_13).
- ATP [cytosol] + H2O [cytosol] + Molybdate [cytosol] → ADP [cytosol] + H+ [cytosol] + Molybdate [extracellular space] + Phosphate [cytosol]. T06232b (EC 3.6.3.29), encoded by k141_117_82 and k141_30_13.
- ATP [cytosol] + H2O [cytosol] + Nickel [extracellular space] → ADP [cytosol] + H+ [cytosol] + Nickel [cytosol] + Phosphate [cytosol]. Nickel transport via ABC system (EC 3.6.3.24), encoded by k141_1_37.
- Nickel [cytosol] ⇌ Nickel [extracellular space]. Nickel transport in/out via permease(noH+), encoded by k141_75_20.
- ATP [cytosol] + H2O [cytosol] + D-Ribose [extracellular space] → ADP [cytosol] + H+ [cytosol] + Phosphate [cytosol] + D-Ribose [cytosol]. D-ribose transport via ABC system (EC 3.6.3.17), encoded by k141_59_69 or k141_74_19 or k141_81_127.
- ATP [cytosol] + H2O [cytosol] + D-Ribose [cytosol] → ADP [cytosol] + H+ [cytosol] + Phosphate [cytosol] + D-Ribose [extracellular space]. D ribose transport out via ABC system, encoded by k141_59_69.